Fructose and mannose metabolism in Ruminococcaceae nov ERR1022409
Subsystem of AGORA2 Ruminococcaceae nov ERR1022409, a genome-scale metabolic model of Ruminococcaceae nov ERR1022409, version 2.01. It holds 5 reactions and 4 genes.

1. D-Fructose 1-Phosphate D-Glyceraldehyde-3-Phosphate-Lyase, EC 4.1.2.13
   D-Fructose 1-phosphate <=> Dihydroxyacetone phosphate + D-Glyceraldehyde  (cytosol)
   Genes: ERR1022409.contigs.RAST.CDS.528

2. Hexokinase (D-Fructose:ATP), EC 2.7.1.1, 2.7.1.4
   ATP + D-Fructose => ADP + D-Fructose 6-phosphate + H+  (cytosol)
   Genes: ERR1022409.contigs.RAST.CDS.1440

3. D-Fructose-6-phosphate D-erythrose-4-phosphate-lyase, EC 4.1.2.22
   D-Fructose 6-phosphate + phosphate => Acetyl phosphate + D-Erythrose 4-phosphate + H2O  (cytosol)
   Genes: ERR1022409.contigs.RAST.CDS.2665

4. mannose-1-phosphate guanylyltransferase, EC 2.7.7.13
   GTP + H+ + D-Mannose 1-phosphate => GDP-alpha-D-mannose(2-) + Diphosphate  (cytosol)
   Genes: ERR1022409.contigs.RAST.CDS.25

5. Phosphomannomutase, EC 5.4.2.8
   D-Mannose 1-phosphate <=> D-Mannose 6-phosphate  (cytosol)
   Genes: ERR1022409.contigs.RAST.CDS.25